AGORA 1.03 Clostridium sporosphaeroides DSM 1294: genome-scale metabolic model of Clostridium sporosphaeroides DSM 1294
AGORA reconstructs the metabolism of human gut microbes semi-automatically (Magnusdottir et al. 2017, PMID 27893703).

The model has 1167 reactions, 1042 metabolites and 771 genes. Metabolites by compartment: cytosol 908, extracellular space 134.

Subsystems (reactions, genes):
- Transport, extracellular: 149, 123
- Exchange/demand reaction: 143, 105
- Glycerophospholipid metabolism: 115, 20
- Fatty acid synthesis: 110, 15
- Nucleotide interconversion: 55, 31
- Cell wall biosynthesis: 47, 19
- Valine, leucine, and isoleucine metabolism: 27, 27
- Folate metabolism: 27, 22
- Methionine and cysteine metabolism: 23, 26
- Glycolysis/gluconeogenesis: 23, 31
- Pyruvate metabolism: 20, 29
- Arginine and proline metabolism: 18, 26
- Peptide metabolism: 18, 5
- Citric acid cycle: 17, 12
- Pentose phosphate pathway: 17, 29
- Aminosugar metabolism: 16, 21
- Histidine metabolism: 16, 24
- Butanoate metabolism: 15, 13
- Pentose and glucuronate interconversions: 15, 22
- Glycine, serine, alanine, and threonine metabolism: 15, 27
- Starch and sucrose metabolism: 14, 10
- Pyrimidine synthesis: 13, 17
- Vitamin B2 metabolism: 12, 10
- Phenylalanine metabolism: 12, 15
- CoA synthesis: 11, 13
- Propanoate metabolism: 11, 11
- Purine synthesis: 11, 9
- NAD metabolism: 11, 9
- Tryptophan metabolism: 10, 10
- Vitamin B6 metabolism: 9, 14
- Thiamine metabolism: 9, 12
- Terpenoid backbone biosynthesis: 9, 6
- Pyrimidine catabolism: 9, 10
- Glutamate metabolism: 9, 17
- Purine catabolism: 8, 7
- Fatty acid oxidation: 8, 5
- Urea cycle: 8, 7
- Alanine and aspartate metabolism: 8, 12
- Ubiquinone and other terpenoid-quinone biosynthesis: 8, 0
- Vitamin B12 metabolism: 7, 3
- Reactions with no subsystem: 7, 13
- Fructose and mannose metabolism: 7, 10
- Glyoxylate and dicarboxylate metabolism: 7, 8
- Lysine metabolism: 6, 6
- Tyrosine metabolism: 5, 7
- beta-Alanine metabolism: 4, 4
- Nucleotide salvage pathway: 4, 3
- Galactose metabolism: 4, 5
- Biotin metabolism: 3, 3
- Glutathione metabolism: 3, 7
- Heme synthesis: 3, 3
- Unassigned: 3, 7
- Cholesterol metabolism: 2, 0
- Naphthalene degradation: 2, 3
- ROS detoxification: 2, 3
- Sulfur metabolism: 2, 4
- Aminobenzoate degradation: 1, 2
- Phosphonate and phosphinate metabolism: 1, 1
- tRNA Charging: 1, 1
- Tetrahydrobiopterin metabolism: 1, 1
- Inositol phosphate metabolism: 1, 2
- Lipopolysaccharide biosynthesis: 1, 1
- Taurine and hypotaurine metabolism: 1, 2
- Squalene and cholesterol synthesis: 1, 1
- O-Glycan degradation: 1, 1
- Nitrogen metabolism: 1, 1
- Aminophosphonate metabolism: 1, 1
- Oxidative phosphorylation: 1, 1
- Miscellaneous: 1, 0
- Vitamin A metabolism: 1, 4
- Carbon fixation in photosynthetic organisms: 1, 2
- Biosynthesis of siderophore group nonribosomal peptides: 1, 1
- Selenoamino acid metabolism: 1, 1
- Plant polysaccharide degradation: 1, 1
- Others: 1, 1
- Bile acid synthesis: 1, 4

Biomass reaction biomass218: 0.0079397 10-Formyltetrahydrofolate + 0.0079397 2-Demethylmenaquinone 8 + 0.0079397 5-Methyltetrahydrofolate + 0.0079397 acyl carrier protein + 0.0018061 Peptidoglycan polymer (n subunits) + 0.0079397 Adenosylcobalamin + 0.0018061 Anteisoheptadecanoyllipoteichoic acid (n=24), linked, unsubstituted + 0.0018061 Anteisoheptadecanoyllipoteichoic acid (n=24), linked, N-acetyl-D-glucosamine + 0.0018061 Anteisoheptadecanoyllipoteichoic acid (n=24), linked, D-alanine substituted + 0.0018061 Anteisoheptadecanoyllipoteichoic acid (n=24), linked, glucose substituted + 0.26756 L-alanine + 0.0079397 S-Adenosyl-L-methionine + 0.1934 L-argininium(1+) + 0.14833 L-asparagine + 0.14833 L-aspartate(1-) + 41.2914 ATP + 0.0079397 calcium(2+) + 0.0079397 Chloride + 0.0085871 cardiolipin (tetraoctadecanoyl, n-C18:0) + 0.0085871 cardiolipin (14-methyl-hexadecanoyl, anteiso-C17) + 0.0085871 cardiolipin (15-methyl-hexadecanoyl, iso-C17) + 0.0079397 Coenzyme A + 0.0079397 Co2+ + 0.026124 CTP + 0.0079397 Cu2+ + 0.056954 L-cysteine + 0.01248 dATP + 0.014392 dCTP + 0.014392 dGTP + DNA replication + 0.01248 dTTP + 0.0079397 Flavin adenine dinucleotide oxidized + 0.0079397 Fe2+ + 0.0079397 Fe3+ + 0.26101 L-glutamine + 0.26101 L-glutamate(1-) + 0.40933 Glycine + 0.0018061 glycerol teichoic acid (n=45), linked, unsubstituted + 0.0018061 glycerol teichoic acid (n=45), linked, D-ala substituted + 0.0018061 glycerol teichoic acid (n=45), linked, glucose substituted + 0.0079397 Reduced glutathione + 0.042403 GTP + 41.257 proton + 0.081948 L-histidine + 0.0018061 Isoheptadecanoyllipoteichoic acid (n=24), linked, unsubstituted + 0.0018061 Isoheptadecanoyllipoteichoic acid (n=24), linked, N-acetyl-D-glucosamine + 0.0018061 Isoheptadecanoyllipoteichoic acid (n=24), linked, D-alanine substituted + 0.0018061 Isoheptadecanoyllipoteichoic acid (n=24), linked, glucose substituted + 0.27043 L-isoleucine + 0.0079397 potassium + 0.34746 L-leucine + 0.3237 L-lysinium(1+) + 0.1135 L-methionine + 0.0079397 magnesium + 0.0079397 Mn2+ + 0.0079397 Menaquinone 8 + 0.0079397 Nicotinamide adenine dinucleotide + 0.0079397 Nicotinamide adenine dinucleotide phosphate + 0.0085871 phosphatidylethanolamine (dioctadecanoyl, n-C18:0) + 0.0085871 Phosphatidylethanolamine (14-methyl-hexadecanoyl, anteiso-C17) + 0.0085871 Phosphatidylethanolamine (15-methyl-hexadecanoyl, iso-C17) + 0.0085871 Phosphatidylglycerol (dioctadecanoyl, n-C18:0) + 0.0085871 Phosphatidylglycerol (14-methyl-hexadecanoyl, anteiso-C17) + 0.0085871 Phosphatidylglycerol (15-methyl-hexadecanoyl, iso-C17) + 0.17619 L-phenylalanine + 0.0079397 Protoheme + 0.16103 L-proline + Protein biosynthesis + 0.0079397 Putrescine + 0.0079397 Pyridoxal 5-phosphate + 0.0079397 Ubiquinone-8 + 0.0079397 Riboflavin + RNA transcription + 0.21675 L-serine + 0.0079397 Siroheme + 0.0079397 sulfate + 0.0079397 Spermidine + 0.0018061 Stearoyllipoteichoic acid (n=24), linked, unsubstituted + 0.0018061 Stearoyllipoteichoic acid (n=24), linked, N-acetyl-D-glucosamine + 0.0018061 Stearoyllipoteichoic acid (n=24), linked, D-alanine substituted + 0.0018061 Stearoyllipoteichoic acid (n=24), linked, glucose substituted + 0.0018061 minor teichoic acid (acetylgalactosamine glucose phosphate, n=30) + 0.0079397 5,6,7,8-Tetrahydrofolate + 0.0079397 Thiamine diphosphate + 0.18684 L-threonine + 0.054496 L-tryptophan + 0.11104 L-tyrosine + 0.0018061 Undecaprenyl diphosphate + 0.028225 UTP + 0.30772 L-valine + 0.0079397 Zinc => 0.0072242 Peptidoglycan polymer (n-1 subunits) + 41.257 ADP + 0.0079397 apoprotein + Produced biomass + 0.0079397 Cobinamide + 0.0079397 5,6-Dimethylbenzimidazole + 45.354 Water + 41.2491 hydrogenphosphate + 0.18489 Diphosphate